Pyrimidine synthesis in Lysinibacillus sphaericus C3-41
Subsystem of AGORA 1.03 Lysinibacillus sphaericus C3-41, a genome-scale metabolic model of Lysinibacillus sphaericus C3-41. It holds 24 reactions and 16 genes.

- 2 ATP + L-glutamine + Water + Bicarbonate → 2 ADP + Carbamoyl phosphate + L-glutamate(1-) + 2 proton + hydrogenphosphate in the cytosol. Carbamoyl-Phosphate Synthase (Glutamine-Hydrolysing) (EC 6.3.5.5), encoded by 444177.5.peg.1578 or 444177.5.peg.1579.
- L-aspartate(1-) + Carbamoyl phosphate → N-Carbamoyl-L-aspartate + proton + hydrogenphosphate in the cytosol. aspartate carbamoyltransferase (EC 2.1.3.2), encoded by 444177.5.peg.1576.
- (S)-dihydroorotate + Water ⇌ N-Carbamoyl-L-aspartate + proton in the cytosol. Dihydroorotase (EC 3.5.2.3), encoded by 444177.5.peg.1577.
- ATP + L-glutamine + Water + UTP → ADP + CTP + L-glutamate(1-) + 2 proton + hydrogenphosphate in the cytosol. CTP Synthase (Glutamine) (EC 6.3.4.2), encoded by 444177.5.peg.1103.
- (S)-dihydroorotate + Ubiquinone-8 → Orotate + Ubiquinol-8 in the cytosol. dihydoorotic acid dehydrogenase (quinone8), encoded by 444177.5.peg.1580 or 444177.5.peg.1581 or 444177.5.peg.1582.
- Orotate + 5-Phospho-alpha-D-ribose 1-diphosphate → Orotidine 5-phosphate + Diphosphate in the cytosol. Orotidine-5-phosphate pyrophosphate phosphoribosyltransferase, encoded by 444177.5.peg.1584.
- proton + Orotidine 5-phosphate → carbon dioxide + UMP in the cytosol. Orotidine-5-Phosphate Decarboxylase (EC 4.1.1.23), encoded by 444177.5.peg.1583.
- (S)-dihydroorotate + Menaquinone 8 → Menaquinol 8 + Orotate in the cytosol. dihydroorotic acid (menaquinone-8), encoded by 444177.5.peg.1580 or 444177.5.peg.1581 or 444177.5.peg.1582.
- GTP + Thymidine → dTMP + GDP + proton in the cytosol. thymidine kinase GTPThymidine, no gene assigned.
- ATP + Uridine → ADP + proton + UMP in the cytosol. Uridine Kinase (ATP:Uridine) (EC 2.7.1.213, 2.7.1.48), encoded by g.1506.peg.3094.
- Cytidine + dCTP → CMP + dCDP + proton in the cytosol. cytidine kinase (dCTP:Cytidine), encoded by g.1506.peg.3094.
- Cytidine + dUTP → CMP + dUDP + proton in the cytosol. cytidine kinase (dUTP:Cytidine), encoded by g.1506.peg.3094.
- Cytidine + dATP → CMP + dADP + proton in the cytosol. cytidine kinase (dATP:Cytidine), encoded by g.1506.peg.3094.
- Cytidine + dGTP → CMP + dGDP + proton in the cytosol. cytidine kinase (dGTP:Cytidine), encoded by g.1506.peg.3094.
- Cytidine + dTTP → CMP + dTDP + proton in the cytosol. cytidine kinase (dTTP:Cytidine), encoded by g.1506.peg.3094.
- GTP + Uridine → GDP + proton + UMP in the cytosol. uridine kinase (GTP:Uridine) (EC 2.7.1.48), encoded by g.1506.peg.3094.
- ITP(3-) + Uridine → proton + IDP(3-) + UMP in the cytosol. Urik3 (EC 2.7.1.48), encoded by g.1506.peg.3094.
- Uridine + UTP → proton + UDP + UMP in the cytosol. uridine kinase (UTP:Uridine), encoded by g.1506.peg.3094.
- dCTP + Uridine → dCDP + proton + UMP in the cytosol. uridine kinase (dCTP:Uridine), encoded by g.1506.peg.3094.
- dUTP + Uridine → dUDP + proton + UMP in the cytosol. uridine kinase (dUTP:Uridine), encoded by g.1506.peg.3094.
- dATP + Uridine → dADP + proton + UMP in the cytosol. uridine kinase (dATP:Uridine), encoded by g.1506.peg.3094.
- dGTP + Uridine → dGDP + proton + UMP in the cytosol. uridine kinase (dGTP:Uridine), encoded by g.1506.peg.3094.
- dTTP + Uridine → dTDP + proton + UMP in the cytosol. uridine kinase (dTTP:Uridine), encoded by g.1506.peg.3094.
- alpha-D-Ribose 5-phosphate + uracil ⇌ Water + Pseudouridine 5-phosphate in the cytosol. yUMP synthetase, encoded by (g.1506.peg.4245 and g.1506.peg.247) or (g.1506.peg.686 and unknown gene and g.1506.peg.3237 and unknown gene and g.1506.peg.561 and unknown gene).

Genes: 444177.5.peg.1576, 444177.5.peg.1578, 444177.5.peg.1579, 444177.5.peg.1103, 444177.5.peg.1580, 444177.5.peg.1581, 444177.5.peg.1582, 444177.5.peg.1577, 444177.5.peg.1583, 444177.5.peg.1584, g.1506.peg.3094, g.1506.peg.4245, g.1506.peg.247, g.1506.peg.686, g.1506.peg.3237, g.1506.peg.561